Model Exported from COBRA Toolbox (emilpaulitz/PCM): C5-Branched dibasic acid metabolism
Organism: an organism or community that the file does not name
4 reactions and 3 genes.

reaction | equation | compartment | EC | gene rule | PMID
(2R,3S)-3-methylmalate:NAD+ oxidoreductase | Nicotinamide adenine dinucleotide - reduced + CO2, carbon dioxide + 2 H+, proton + 2-Oxobutanoate <-> Nicotinamide adenine dinucleotide + D-erythro-3-Methylmalate | chloroplast | 1.1.1.85 | At1g31180 or At1g80560 or At5g14200 | -
(R)-2-methylmalate hydro-lyase (2-methylmaleate-forming) | (R)-2-Methylmalate -> H2O, water + 2-Methylmaleate | chloroplast | 4.2.1.35 | - | -
2-methylmaleate hydratase; | H2O, water + 2-Methylmaleate -> D-erythro-3-Methylmalate | chloroplast | 4.2.1.35 | - | -
rxn05109 | H2O, water + Pyruvate + [FA0705] CoA 2:0 [Acetyl coenzyme A] + H+, proton -> Coenzyme A + (R)-2-Methylmalate | chloroplast | 2.3.3.21 | - | -

Genes: At1g31180, At1g80560, At5g14200